# Biosynthesis of various other secondary metabolites - Enterobacter cloacae ECNIH4
KEGG pathway ecln00997
Organism: Enterobacter cloacae ECNIH4 (Prokaryotes > Bacteria > Enterobacteria > Enterobacter)
The steps and any description are KEGG's general ones. This genome's genes are matched to them by orthology.
Class: Metabolism > Biosynthesis of other secondary metabolites

[Reactions]
L-Lysine => N6-Hydroxy-L-lysine. L-Lysine + Oxygen + NADPH + H+ <=> N6-Hydroxy-L-lysine + NADP+ + H2O (R00448, EC 1.14.13.59). Catalysed by lysine N6-hydroxylase: ECNIH4_08320.
N6-Hydroxy-L-lysine => N6-Acetyl-N6-hydroxy-L-lysine. Acetyl-CoA + N6-Hydroxy-L-lysine <=> CoA + N6-Acetyl-N6-hydroxy-L-lysine (R03168, EC 2.3.1.102). Catalysed by acetyl CoA:N6-hydroxylysine acetyl transferase: ECNIH4_08330.
N6-Acetyl-N6-hydroxy-L-lysine => N2-Citryl-N6-acetyl-N6-hydroxy-L-lysine. Citrate + N6-Acetyl-N6-hydroxy-L-lysine + ATP <=> N2-Citryl-N6-acetyl-N6-hydroxy-L-lysine + AMP + Diphosphate (R10090, EC 6.3.2.38). Catalysed by N2-citryl-N6-acetyl-N6-hydroxylysine synthase: ECNIH4_08335.
N2-Citryl-N6-acetyl-N6-hydroxy-L-lysine => Aerobactin. N2-Citryl-N6-acetyl-N6-hydroxy-L-lysine + N6-Acetyl-N6-hydroxy-L-lysine + ATP <=> Aerobactin + AMP + Diphosphate (R10091, EC 6.3.2.39). Catalysed by aerobactin synthase: ECNIH4_08325.
